Pathway: Arginine and proline metabolism - Pasteurella multocida subsp. multocida Pm70
KEGG pathway pmu00330
Organism: Pasteurella multocida subsp. multocida Pm70 (Prokaryotes > Bacteria > other Gammaproteobacteria > Pasteurella)
The steps and any description are KEGG's general ones. This genome's genes are matched to them by orthology.
Class: Metabolism > Amino acid metabolism

Proline biosynthesis, glutamate => proline (module M00015, complete in this genome)
Step 1: L-Glutamate => L-Glutamyl 5-phosphate. ATP + L-Glutamate <=> ADP + L-Glutamyl 5-phosphate (R00239, EC 2.7.2.11). Catalysed by glutamate 5-kinase: proB (PM1896).
Step 2: L-Glutamyl 5-phosphate => L-Glutamate 5-semialdehyde. L-Glutamate 5-semialdehyde + Orthophosphate + NADP+ <=> L-Glutamyl 5-phosphate + NADPH + H+ (R03313, EC 1.2.1.41). Catalysed by glutamate-5-semialdehyde dehydrogenase: proA (PM0936).
Step 3: L-Glutamate 5-semialdehyde <=> (S)-1-Pyrroline-5-carboxylate. L-Glutamate 5-semialdehyde <=> (S)-1-Pyrroline-5-carboxylate + H2O (R03314). Non-enzymatic.
Step 4: (S)-1-Pyrroline-5-carboxylate <=> L-Proline. L-Proline + NADP+ <=> (S)-1-Pyrroline-5-carboxylate + NADPH + H+ (R01251, EC 1.5.1.2). Catalysed by pyrroline-5-carboxylate reductase: proC (PM0095).

Proline degradation, proline => glutamate (module M00970, complete in this genome)
Step 1: L-Proline => (S)-1-Pyrroline-5-carboxylate. L-Proline + Quinone <=> (S)-1-Pyrroline-5-carboxylate + Hydroquinone (R01253, EC 1.5.5.2). Catalysed by RHH-type transcriptional regulator, proline utilization regulon repressor / proline dehydrogenase / delta 1-pyrroline-5-carboxylate dehydrogenase: putA (PM0589).
Step 2: (S)-1-Pyrroline-5-carboxylate <=> L-Glutamate 5-semialdehyde. L-Glutamate 5-semialdehyde <=> (S)-1-Pyrroline-5-carboxylate + H2O (R03314). Non-enzymatic.
Step 3: L-Glutamate 5-semialdehyde => L-Glutamate. L-Glutamate 5-semialdehyde + NADP+ + H2O <=> L-Glutamate + NADPH + H+ (R13148, EC 1.2.1.88). Catalysed by RHH-type transcriptional regulator, proline utilization regulon repressor / proline dehydrogenase / delta 1-pyrroline-5-carboxylate dehydrogenase: putA.

Polyamine biosynthesis, arginine => agmatine => putrescine => spermidine (module M00133, partly present)
Step 1: L-Arginine => Agmatine. L-Arginine <=> Agmatine + CO2 (R00566, EC 4.1.1.19). Catalysed by arginine decarboxylase: speA (PM1382).
Step 2: Agmatine => Putrescine. Agmatine + H2O <=> Putrescine + Urea (R01157, EC 3.5.3.11). Catalysed by agmatinase: speE (PM1381).
Step 3: New starting compound: S-Adenosyl-L-methionine => S-Adenosylmethioninamine. Reaction R00178. No gene is listed for this step.
Step 4: S-Adenosylmethioninamine + Putrescine => Spermidine. Reaction R01920. No gene is listed for this step.

Further reactions
* gamma-L-Glutamylputrescine => gamma-Glutamyl-gamma-aminobutyraldehyde. gamma-L-Glutamylputrescine + H2O + Oxygen <=> gamma-Glutamyl-gamma-aminobutyraldehyde + Ammonia + Hydrogen peroxide (R07415, EC 1.4.3.-). Catalysed by gamma-glutamylputrescine oxidase: ordL (PM1383).
* (S)-1-Pyrroline-5-carboxylate <=> L-Proline. L-Proline + NAD+ <=> (S)-1-Pyrroline-5-carboxylate + NADH + H+ (R01248, EC 1.5.1.2). Catalysed by pyrroline-5-carboxylate reductase: proC.
* L-Ornithine => Putrescine. L-Ornithine <=> Putrescine + CO2 (R00670, EC 4.1.1.17). Catalysed by ornithine decarboxylase: speF (PM0806).
* Carboxyspermidine => Spermidine. Carboxyspermidine <=> Spermidine + CO2 (R09081, EC 4.1.1.96). Catalysed by carboxynorspermidine decarboxylase: nspC (PM0371).
* Creatinine => N-Methylhydantoin. Creatinine + H2O <=> N-Methylhydantoin + Ammonia (R02922, EC 3.5.4.21). Catalysed by cytosine/creatinine deaminase: PM0565.
* L-Glutamate 5-semialdehyde => L-Glutamate. L-Glutamate 5-semialdehyde + NAD+ + H2O <=> L-Glutamate + NADH + H+ (R00245, EC 1.2.1.88). Catalysed by RHH-type transcriptional regulator, proline utilization regulon repressor / proline dehydrogenase / delta 1-pyrroline-5-carboxylate dehydrogenase: putA.
* (S)-1-Pyrroline-5-carboxylate => L-Glutamate. (S)-1-Pyrroline-5-carboxylate + NAD+ + 2 H2O <=> L-Glutamate + NADH + H+ (R00707, EC 1.2.1.88). Catalysed by RHH-type transcriptional regulator, proline utilization regulon repressor / proline dehydrogenase / delta 1-pyrroline-5-carboxylate dehydrogenase: putA.
* L-1-Pyrroline-3-hydroxy-5-carboxylate => Hydroxyproline. Hydroxyproline + NAD+ <=> L-1-Pyrroline-3-hydroxy-5-carboxylate + NADH + H+ (R03291, EC 1.5.1.2). Catalysed by pyrroline-5-carboxylate reductase: proC.
* L-1-Pyrroline-3-hydroxy-5-carboxylate => Hydroxyproline. Hydroxyproline + NADP+ <=> L-1-Pyrroline-3-hydroxy-5-carboxylate + NADPH + H+ (R03293, EC 1.5.1.2). Catalysed by pyrroline-5-carboxylate reductase: proC.
* L-4-Hydroxyglutamate semialdehyde => L-erythro-4-Hydroxyglutamate. L-erythro-4-Hydroxyglutamate + NADH + H+ <=> L-4-Hydroxyglutamate semialdehyde + NAD+ + H2O (R05051, EC 1.2.1.88). Catalysed by RHH-type transcriptional regulator, proline utilization regulon repressor / proline dehydrogenase / delta 1-pyrroline-5-carboxylate dehydrogenase: putA.
* L-erythro-4-Hydroxyglutamate => (4R)-4-Hydroxy-2-oxoglutarate. L-erythro-4-Hydroxyglutamate + 2-Oxoglutarate <=> (4R)-4-Hydroxy-2-oxoglutarate + L-Glutamate (R05052, EC 2.6.1.1). Catalysed by aspartate aminotransferase: aspC (PM0621).
* L-1-Pyrroline-3-hydroxy-5-carboxylate => L-erythro-4-Hydroxyglutamate. L-1-Pyrroline-3-hydroxy-5-carboxylate + NAD+ + 2 H2O <=> L-erythro-4-Hydroxyglutamate + NADH + H+ (R04444, EC 1.2.1.88). Catalysed by RHH-type transcriptional regulator, proline utilization regulon repressor / proline dehydrogenase / delta 1-pyrroline-5-carboxylate dehydrogenase: putA.
* L-1-Pyrroline-3-hydroxy-5-carboxylate => L-erythro-4-Hydroxyglutamate. L-1-Pyrroline-3-hydroxy-5-carboxylate + NADP+ + 2 H2O <=> L-erythro-4-Hydroxyglutamate + NADPH + H+ (R04445, EC 1.2.1.88). Catalysed by RHH-type transcriptional regulator, proline utilization regulon repressor / proline dehydrogenase / delta 1-pyrroline-5-carboxylate dehydrogenase: putA.
* Carboxynorspermidine => Norspermidine. Carboxynorspermidine <=> Norspermidine + CO2 (R09082, EC 4.1.1.96). Catalysed by carboxynorspermidine decarboxylase: nspC.

Modules complete in this genome
* Proline biosynthesis, glutamate => proline (M00015)
* Proline degradation, proline => glutamate (M00970)
